# Biosynthesis of amino acids - Lentibacillus sp. CBA3610
KEGG pathway lex01230
Organism: Lentibacillus sp. CBA3610 (Prokaryotes > Bacteria > Bacilli > Lentibacillus)
Projected from a reference pathway through KEGG orthologs, so not all of it need apply to this organism.
Only part of this genome's gene assignments is listed here.
Class: Pathway map

This map presents a modular architecture of the biosynthesis pathways of twenty amino acids, which may be viewed as consisting of the core part and its extensions. The core part is the KEGG module for conversion of three-carbon compounds from glyceraldehyde-3P to pyruvate, together with the pathways around serine and glycine. This KEGG module is the most conserved one in the KEGG MODULE database and is found in almost all the completely sequenced genomes. The extensions are the pathways containing the reaction modules RM001, RM033, RM032, and RM002 for biosynthesis of branched-chain amino acids (left) and basic amino acids (bottom), and the pathways for biosynthesis of histidine and aromatic amino acids (top right). It is interesting to note that the so-called essential amino acids that cannot be synthesized in human and other organisms generally appear in these extensions. Furthermore, the bottom extension of basic amino acids appears to be most divergent containing multiple pathways for lysine biosynthesis and multiple gene sets for arginine biosynthesis.

Valine/isoleucine biosynthesis, pyruvate => valine / 2-oxobutanoate => isoleucine (module M00019, complete in this genome):
1. Pyruvate => (S)-2-Acetolactate. (S)-2-Acetolactate + CO2 <=> 2 Pyruvate (R00226, EC 2.2.1.6). Catalysed by acetolactate synthase I/II/III large subunit: Len3610_20005; acetolactate synthase I/III small subunit: ilvN (Len3610_11175).
2. (S)-2-Acetolactate <=> 3-Hydroxy-3-methyl-2-oxobutanoic acid (R05071, EC 1.1.1.86). Catalysed by ketol-acid reductoisomerase: ilvC (Len3610_11170).
3. 3-Hydroxy-3-methyl-2-oxobutanoic acid => (R)-2,3-Dihydroxy-3-methylbutanoate. (R)-2,3-Dihydroxy-3-methylbutanoate + NADP+ <=> 3-Hydroxy-3-methyl-2-oxobutanoic acid + NADPH + H+ (R04440, EC 1.1.1.86). Catalysed by ketol-acid reductoisomerase: ilvC.
* Alternative to steps 2-3: (S)-2-Acetolactate => (R)-2,3-Dihydroxy-3-methylbutanoate. (R)-2,3-Dihydroxy-3-methylbutanoate + NADP+ <=> (S)-2-Acetolactate + NADPH + H+ (R04439, EC 1.1.1.86). Catalysed by ketol-acid reductoisomerase: ilvC.
4. (R)-2,3-Dihydroxy-3-methylbutanoate => 3-Methyl-2-oxobutanoic acid. (R)-2,3-Dihydroxy-3-methylbutanoate <=> 3-Methyl-2-oxobutanoic acid + H2O (R04441, EC 4.2.1.9). Catalysed by dihydroxy-acid dehydratase: ilvD (Len3610_11185).
5. 3-Methyl-2-oxobutanoic acid <=> L-Valine. Reaction R01214.
6. New starting compound: 2-Oxobutanoate => (S)-2-Aceto-2-hydroxybutanoate. Pyruvate + 2-Oxobutanoate <=> (S)-2-Aceto-2-hydroxybutanoate + CO2 (R08648, EC 2.2.1.6). Catalysed by acetolactate synthase I/II/III large subunit: Len3610_20005; acetolactate synthase I/III small subunit: ilvN.
7. (S)-2-Aceto-2-hydroxybutanoate <=> (R)-3-Hydroxy-3-methyl-2-oxopentanoate (R05069, EC 1.1.1.86). Catalysed by ketol-acid reductoisomerase: ilvC.
8. (R)-3-Hydroxy-3-methyl-2-oxopentanoate => (R)-2,3-Dihydroxy-3-methylpentanoate. (R)-2,3-Dihydroxy-3-methylpentanoate + NADP+ <=> (R)-3-Hydroxy-3-methyl-2-oxopentanoate + NADPH + H+ (R05068, EC 1.1.1.86). Catalysed by ketol-acid reductoisomerase: ilvC.
9. (R)-2,3-Dihydroxy-3-methylpentanoate => (S)-3-Methyl-2-oxopentanoic acid. (R)-2,3-Dihydroxy-3-methylpentanoate <=> (S)-3-Methyl-2-oxopentanoic acid + H2O (R05070, EC 4.2.1.9). Catalysed by dihydroxy-acid dehydratase: ilvD.
10. (S)-3-Methyl-2-oxopentanoic acid <=> L-Isoleucine. Reaction R02199.

Shikimate pathway, phosphoenolpyruvate + erythrose-4P => chorismate (module M00022, complete in this genome):
1. Phosphoenolpyruvate + D-Erythrose 4-phosphate => 2-Dehydro-3-deoxy-D-arabino-heptonate 7-phosphate. Phosphoenolpyruvate + D-Erythrose 4-phosphate + H2O <=> 2-Dehydro-3-deoxy-D-arabino-heptonate 7-phosphate + Orthophosphate (R01826, EC 2.5.1.54). Catalysed by 3-deoxy-7-phosphoheptulonate synthase / chorismate mutase: aroF (Len3610_09025).
2. 2-Dehydro-3-deoxy-D-arabino-heptonate 7-phosphate => 3-Dehydroquinate. Reaction R03083.
3. 3-Dehydroquinate => 3-Dehydroshikimate. 3-Dehydroquinate <=> 3-Dehydroshikimate + H2O (R03084, EC 4.2.1.10). Catalysed by 3-dehydroquinate dehydratase II: aroQ (Len3610_06535).
4. 3-Dehydroshikimate => Shikimate. Shikimate + NADP+ <=> 3-Dehydroshikimate + NADPH + H+ (R02413, EC 1.1.1.25). Catalysed by shikimate dehydrogenase: aroE (Len3610_07840).
5. Shikimate => Shikimate 3-phosphate. Reaction R02412.
6. Shikimate 3-phosphate => 5-O-(1-Carboxyvinyl)-3-phosphoshikimate. Phosphoenolpyruvate + Shikimate 3-phosphate <=> Orthophosphate + 5-O-(1-Carboxyvinyl)-3-phosphoshikimate (R03460, EC 2.5.1.19). Catalysed by 3-phosphoshikimate 1-carboxyvinyltransferase: aroA (Len3610_05870).
7. 5-O-(1-Carboxyvinyl)-3-phosphoshikimate => Chorismate. Reaction R01714.

Pentose phosphate pathway, non-oxidative phase, fructose-6P => ribose-5P (module M00007, complete in this genome):
1. D-Fructose 6-phosphate + D-Glyceraldehyde 3-phosphate <=> D-Erythrose 4-phosphate + D-Xylulose 5-phosphate (R01067, EC 2.2.1.1). Catalysed by transketolase: tkt (Len3610_05365).
2. D-Erythrose 4-phosphate + D-Fructose 6-phosphate <=> Sedoheptulose 7-phosphate + D-Glyceraldehyde 3-phosphate. Sedoheptulose 7-phosphate + D-Glyceraldehyde 3-phosphate <=> D-Erythrose 4-phosphate + D-Fructose 6-phosphate (R08575, EC 2.2.1.2). Catalysed by transaldolase: fsa (Len3610_13660).
3. Sedoheptulose 7-phosphate + D-Glyceraldehyde 3-phosphate <=> D-Ribose 5-phosphate + D-Xylulose 5-phosphate (R01641, EC 2.2.1.1). Catalysed by transketolase: tkt.
4. D-Xylulose 5-phosphate <=> D-Ribulose 5-phosphate. Reaction R01529.
5. D-Ribulose 5-phosphate <=> D-Ribose 5-phosphate. D-Ribose 5-phosphate <=> D-Ribulose 5-phosphate (R01056, EC 5.3.1.6). Catalysed by ribose 5-phosphate isomerase A: rpiA (Len3610_10805), rpiA (Len3610_12120).

Cysteine biosynthesis, serine => cysteine (module M00021, complete in this genome):
1. L-Serine => O-Acetyl-L-serine. L-Serine + Acetyl-CoA <=> O-Acetyl-L-serine + CoA (R00586, EC 2.3.1.30). Catalysed by serine O-acetyltransferase: cysE (Len3610_16305).
2. O-Acetyl-L-serine + Hydrogen sulfide => L-Cysteine. O-Acetyl-L-serine + Hydrogen sulfide <=> L-Cysteine + Acetate (R00897, EC 2.5.1.47). Catalysed by cysteine synthase: cysK (Len3610_05545), cysK (Len3610_16155).

Citrate cycle, first carbon oxidation, oxaloacetate => 2-oxoglutarate (module M00010, complete in this genome):
1. Oxaloacetate + Acetyl-CoA => Citrate. Citrate + CoA <=> Acetyl-CoA + H2O + Oxaloacetate (R00351, EC 2.3.3.5). Catalysed by 2-methylcitrate synthase: citZ (Len3610_08675).
2. Citrate => Isocitrate. Citrate <=> cis-Aconitate + H2O (R01325, EC 4.2.1.3). Catalysed by aconitate hydratase A / 2-methylisocitrate dehydratase: acnA (Len3610_05405). Then: Isocitrate <=> cis-Aconitate + H2O (R01900, EC 4.2.1.3). Catalysed by aconitate hydratase A / 2-methylisocitrate dehydratase: acnA. Alternatively: Citrate <=> Isocitrate (R01324, EC 4.2.1.3). Catalysed by aconitate hydratase A / 2-methylisocitrate dehydratase: acnA.
3. Isocitrate => 2-Oxoglutarate. Reaction R01899 then R00268 or R00267 or R00709.

Lysine biosynthesis, acetyl-DAP pathway, aspartate => lysine (module M00525, partly present):
1. L-Aspartate => 4-Phospho-L-aspartate. Reaction R00480.
2. 4-Phospho-L-aspartate => L-Aspartate 4-semialdehyde. L-Aspartate 4-semialdehyde + Orthophosphate + NADP+ <=> 4-Phospho-L-aspartate + NADPH + H+ (R02291, EC 1.2.1.11). Catalysed by aspartate-semialdehyde dehydrogenase: asd (Len3610_05135).
3. L-Aspartate 4-semialdehyde => (2S,4S)-4-Hydroxy-2,3,4,5-tetrahydrodipicolinate. L-Aspartate 4-semialdehyde + Pyruvate <=> (2S,4S)-4-Hydroxy-2,3,4,5-tetrahydrodipicolinate + H2O (R10147, EC 4.3.3.7). Catalysed by 4-hydroxy-tetrahydrodipicolinate synthase: dapA (Len3610_14400).
4. (2S,4S)-4-Hydroxy-2,3,4,5-tetrahydrodipicolinate => 2,3,4,5-Tetrahydrodipicolinate. Reaction R04198 or R04199.
5. 2,3,4,5-Tetrahydrodipicolinate => N-Acetyl-L-2-amino-6-oxopimelate. 2,3,4,5-Tetrahydrodipicolinate + Acetyl-CoA + H2O <=> N-Acetyl-L-2-amino-6-oxopimelate + CoA (R04364, EC 2.3.1.89). Catalysed by tetrahydrodipicolinate N-acetyltransferase: dapD (Len3610_19105).
6. N-Acetyl-L-2-amino-6-oxopimelate => N6-Acetyl-LL-2,6-diaminoheptanedioate. Reaction R04467.
7. N6-Acetyl-LL-2,6-diaminoheptanedioate => LL-2,6-Diaminoheptanedioate. Reaction R02733.
8. LL-2,6-Diaminoheptanedioate <=> meso-2,6-Diaminoheptanedioate (R02735, EC 5.1.1.7). Catalysed by diaminopimelate epimerase: Len3610_19120.
9. meso-2,6-Diaminoheptanedioate => L-Lysine. meso-2,6-Diaminoheptanedioate <=> L-Lysine + CO2 (R00451, EC 4.1.1.20). Catalysed by diaminopimelate decarboxylase: lysA (Len3610_06140).

Urea cycle (module M00029, partly present):
1. Ammonia => Carbamoyl phosphate. Reaction R00149.
2. Carbamoyl phosphate + L-Ornithine => L-Citrulline. Carbamoyl phosphate + L-Ornithine <=> Orthophosphate + L-Citrulline (R01398, EC 2.1.3.3). Catalysed by ornithine carbamoyltransferase: argF (Len3610_09655).
3. L-Citrulline + L-Aspartate => N-(L-Arginino)succinate. Reaction R01954.
4. N-(L-Arginino)succinate => L-Arginine + Fumarate. N-(L-Arginino)succinate <=> Fumarate + L-Arginine (R01086, EC 4.3.2.1). Catalysed by argininosuccinate lyase: argH (Len3610_09645).
5. L-Arginine => L-Ornithine + Urea. L-Arginine + H2O <=> L-Ornithine + Urea (R00551, EC 3.5.3.1). Catalysed by arginase: rocF (Len3610_16835).

Isoleucine biosynthesis, pyruvate => 2-oxobutanoate (module M00535, partly present):
1. Pyruvate => (R)-2-Methylmalate. Reaction R07399.
2. (R)-2-Methylmalate => 2-Methylmaleate. (R)-2-Methylmalate <=> 2-Methylmaleate + H2O (R03896, EC 4.2.1.35). Catalysed by 3-isopropylmalate/(R)-2-methylmalate dehydratase large subunit: leuC (Len3610_11155); 3-isopropylmalate/(R)-2-methylmalate dehydratase small subunit: leuD (Len3610_11150).
3. 2-Methylmaleate => D-erythro-3-Methylmalate. 2-Methylmaleate + H2O <=> D-erythro-3-Methylmalate (R03898, EC 4.2.1.35). Catalysed by 3-isopropylmalate/(R)-2-methylmalate dehydratase large subunit: leuC; 3-isopropylmalate/(R)-2-methylmalate dehydratase small subunit: leuD.
4. D-erythro-3-Methylmalate => 2-Oxobutanoate. 2-Oxobutanoate + CO2 + NADH + H+ <=> D-erythro-3-Methylmalate + NAD+ (R00994, EC 1.1.1.85). Catalysed by 3-isopropylmalate dehydrogenase: leuB (Len3610_11160).

Further reactions:
* L-Homoserine => O-Succinyl-L-homoserine. Succinyl-CoA + L-Homoserine <=> CoA + O-Succinyl-L-homoserine (R01777, EC 2.3.1.46). Catalysed by homoserine O-succinyltransferase/O-acetyltransferase: metA (Len3610_02555).
* O-Succinyl-L-homoserine => L-Cystathionine. O-Succinyl-L-homoserine + L-Cysteine <=> L-Cystathionine + Succinate (R03260, EC 2.5.1.48). Catalysed by cystathionine gamma-synthase: Len3610_15025.
* D-Glyceraldehyde 3-phosphate <=> 3-Phospho-D-glyceroyl phosphate. D-Glyceraldehyde 3-phosphate + Orthophosphate + NAD+ <=> 3-Phospho-D-glyceroyl phosphate + NADH + H+ (R01061, EC 1.2.1.59). Catalysed by glyceraldehyde-3-phosphate dehydrogenase (NAD(P)+) (phosphorylating): Len3610_08620.
* D-Glyceraldehyde 3-phosphate <=> 3-Phospho-D-glyceroyl phosphate. D-Glyceraldehyde 3-phosphate + Orthophosphate + NADP+ <=> 3-Phospho-D-glyceroyl phosphate + NADPH + H+ (R01063, EC 1.2.1.59). Catalysed by glyceraldehyde-3-phosphate dehydrogenase (NAD(P)+) (phosphorylating): Len3610_08620.
* Phosphoenolpyruvate => Pyruvate. ATP + Pyruvate <=> ADP + Phosphoenolpyruvate (R00200, EC 2.7.1.40). Catalysed by pyruvate kinase: pyk (Len3610_08690).
* S-Adenosyl-L-methionine <=> S-Adenosyl-L-homocysteine (R10404, EC 2.1.1.-). Catalysed by putative AdoMet-dependent methyltransferase: Len3610_01570.
* S-Adenosyl-L-homocysteine => S-Ribosyl-L-homocysteine. S-Adenosyl-L-homocysteine + H2O <=> S-Ribosyl-L-homocysteine + Adenine (R00194, EC 3.2.2.9). Catalysed by adenosylhomocysteine nucleosidase: mtnN (Len3610_07920).
* Chorismate => Anthranilate. Chorismate + Ammonia <=> Anthranilate + Pyruvate + H2O (R00985, EC 4.1.3.27). Catalysed by anthranilate synthase component I: trpE (Len3610_17525).
* Chorismate => Anthranilate. Chorismate + L-Glutamine <=> Anthranilate + Pyruvate + L-Glutamate (R00986, EC 4.1.3.27). Catalysed by anthranilate synthase component I: trpE.
* Anthranilate => N-(5-Phospho-D-ribosyl)anthranilate. N-(5-Phospho-D-ribosyl)anthranilate + Diphosphate <=> Anthranilate + 5-Phospho-alpha-D-ribose 1-diphosphate (R01073, EC 2.4.2.18). Catalysed by anthranilate phosphoribosyltransferase: trpD (Len3610_17520).
* Indoleglycerol phosphate => L-Tryptophan. L-Serine + Indoleglycerol phosphate <=> L-Tryptophan + D-Glyceraldehyde 3-phosphate + H2O (R02722, EC 4.2.1.20). Catalysed by tryptophan synthase alpha chain: Len3610_17505; tryptophan synthase beta chain: trpB (Len3610_17510).
* O-Phospho-L-homoserine => L-Threonine. O-Phospho-L-homoserine + H2O <=> L-Threonine + Orthophosphate (R01466, EC 4.2.3.1). Catalysed by threonine synthase: Len3610_17120.
* D-arabino-Hex-3-ulose 6-phosphate <=> D-Fructose 6-phosphate (R05339, EC 5.3.1.27). Catalysed by 6-phospho-3-hexuloisomerase: hxlB (Len3610_12145).
* D-Fructose 6-phosphate <=> D-Fructose 1,6-bisphosphate. ATP + D-Fructose 6-phosphate <=> ADP + D-Fructose 1,6-bisphosphate (R00756, EC 2.7.1.11). Catalysed by 6-phosphofructokinase 1: pfkA (Len3610_08695).
* D-Fructose 1,6-bisphosphate <=> D-Glyceraldehyde 3-phosphate. D-Fructose 1,6-bisphosphate <=> Glycerone phosphate + D-Glyceraldehyde 3-phosphate (R01068, EC 4.1.2.13). Catalysed by fructose-bisphosphate aldolase, class I: Len3610_11515.
* (S)-1-Pyrroline-5-carboxylate => L-Proline. L-Proline + NADP+ <=> (S)-1-Pyrroline-5-carboxylate + NADPH + H+ (R01251, EC 1.5.1.2). Catalysed by pyrroline-5-carboxylate reductase: proC (Len3610_15790).
* Chorismate <=> Prephenate (R01715, EC 5.4.99.5). Catalysed by 3-deoxy-7-phosphoheptulonate synthase / chorismate mutase: aroF.
* Prephenate => Phenylpyruvate. Prephenate <=> Phenylpyruvate + H2O + CO2 (R01373, EC 4.2.1.51). Catalysed by prephenate dehydratase: pheA (Len3610_08140).
* Phenylpyruvate => L-Phenylalanine. L-Phenylalanine + 2-Oxoglutarate <=> Phenylpyruvate + L-Glutamate (R00694, EC 2.6.1.1). Catalysed by aspartate aminotransferase: Len3610_05780.
* 3-(4-Hydroxyphenyl)pyruvate => L-Tyrosine. L-Tyrosine + 2-Oxoglutarate <=> 3-(4-Hydroxyphenyl)pyruvate + L-Glutamate (R00734, EC 2.6.1.1). Catalysed by aspartate aminotransferase: Len3610_05780.
* L-Arogenate => L-Phenylalanine. L-Arogenate <=> L-Phenylalanine + H2O + CO2 (R00691, EC 4.2.1.51). Catalysed by prephenate dehydratase: pheA.
* 5-(5-Phospho-D-ribosylaminoformimino)-1-(5-phosphoribosyl)-imidazole-4-carboxamide <=> N-(5'-Phospho-D-1'-ribulosylformimino)-5-amino-1-(5''-phospho-D-ribosyl)-4-imidazolecarboxamide (R04640, EC 5.3.1.16). Catalysed by phosphoribosylformimino-5-aminoimidazole carboxamide ribotide isomerase: hisA (Len3610_17685).
* N-(5'-Phospho-D-1'-ribulosylformimino)-5-amino-1-(5''-phospho-D-ribosyl)-4-imidazolecarboxamide => D-erythro-1-(Imidazol-4-yl)glycerol 3-phosphate. N-(5'-Phospho-D-1'-ribulosylformimino)-5-amino-1-(5''-phospho-D-ribosyl)-4-imidazolecarboxamide + L-Glutamine <=> D-erythro-1-(Imidazol-4-yl)glycerol 3-phosphate + 1-(5'-Phosphoribosyl)-5-amino-4-imidazolecarboxamide + L-Glutamate (R04558, EC 4.3.2.10). Catalysed by imidazole glycerol-phosphate synthase subunit HisF: hisF (Len3610_17680); imidazole glycerol-phosphate synthase subunit HisH: hisH (Len3610_17690).
* D-erythro-1-(Imidazol-4-yl)glycerol 3-phosphate => 3-(Imidazol-4-yl)-2-oxopropyl phosphate. D-erythro-1-(Imidazol-4-yl)glycerol 3-phosphate <=> 3-(Imidazol-4-yl)-2-oxopropyl phosphate + H2O (R03457, EC 4.2.1.19). Catalysed by imidazoleglycerol-phosphate dehydratase: hisB (Len3610_17695).
* L-Aspartate 4-semialdehyde => L-2,4-Diaminobutanoate. L-Glutamate + L-Aspartate 4-semialdehyde <=> 2-Oxoglutarate + L-2,4-Diaminobutanoate (R06977, EC 2.6.1.76). Catalysed by diaminobutyrate-2-oxoglutarate transaminase: ectB (Len3610_02540).
* Pyruvate => Oxaloacetate. ATP + Pyruvate + HCO3- <=> ADP + Orthophosphate + Oxaloacetate (R00344, EC 6.4.1.1). Catalysed by pyruvate carboxylase: pyc (Len3610_04220).
* 3-Methyl-2-oxobutanoic acid => alpha-Isopropylmalate. alpha-Isopropylmalate + CoA <=> Acetyl-CoA + 3-Methyl-2-oxobutanoic acid + H2O (R01213, EC 2.3.3.13). Catalysed by 2-isopropylmalate synthase: Len3610_11165.
* alpha-Isopropylmalate => (2R,3S)-3-Isopropylmalate. (2R,3S)-3-Isopropylmalate <=> alpha-Isopropylmalate (R10170, EC 4.2.1.33). Catalysed by 3-isopropylmalate/(R)-2-methylmalate dehydratase large subunit: leuC; 3-isopropylmalate/(R)-2-methylmalate dehydratase small subunit: leuD.
* (2R,3S)-3-Isopropylmalate => 4-Methyl-2-oxopentanoate. (2R,3S)-3-Isopropylmalate + NAD+ <=> 4-Methyl-2-oxopentanoate + CO2 + NADH + H+ (R10052, EC 1.1.1.85). Catalysed by 3-isopropylmalate dehydrogenase: leuB.
* L-Aspartate <=> Oxaloacetate. L-Aspartate + 2-Oxoglutarate <=> Oxaloacetate + L-Glutamate (R00355, EC 2.6.1.1). Catalysed by aspartate aminotransferase: Len3610_05780.
* L-Aspartate => L-Asparagine. ATP + L-Aspartate + L-Glutamine + H2O <=> AMP + Diphosphate + L-Asparagine + L-Glutamate (R00578, EC 6.3.5.4). Catalysed by asparagine synthase (glutamine-hydrolysing): asnB (Len3610_09220).
* L-Glutamate => L-Glutamine. ATP + L-Glutamate + Ammonia <=> ADP + Orthophosphate + L-Glutamine (R00253, EC 6.3.1.2). Catalysed by glutamine synthetase: glnA (Len3610_05340), glnA (Len3610_19085).
* L-Glutamine => L-Glutamate. 2 L-Glutamate + NADP+ <=> L-Glutamine + 2-Oxoglutarate + NADPH + H+ (R00114, EC 1.4.1.13). Catalysed by glutamate synthase (NADPH) large chain: gltB (Len3610_19075).
* Glycine <=> L-Serine. 5,10-Methylenetetrahydrofolate + Glycine + H2O <=> Tetrahydrofolate + L-Serine (R00945, EC 2.1.2.1). Catalysed by glycine hydroxymethyltransferase: Len3610_13585.
* L-Serine => Pyruvate. L-Serine <=> Pyruvate + Ammonia (R00220, EC 4.3.1.17). Catalysed by L-serine dehydratase: sdaAB (Len3610_04690), sdaAA (Len3610_04695).
* (S)-1-Pyrroline-5-carboxylate => L-Proline. L-Proline + NAD+ <=> (S)-1-Pyrroline-5-carboxylate + NADH + H+ (R01248, EC 1.5.1.2). Catalysed by pyrroline-5-carboxylate reductase: proC.
* O-Phospho-L-serine => L-Cysteine. O-Phospho-L-serine + Hydrogen sulfide <=> L-Cysteine + Orthophosphate (R07274, EC 2.5.1.47). Catalysed by cysteine synthase: cysK.
* L-Histidinol => L-Histidine. L-Histidinol + 2 NAD+ + H2O <=> L-Histidine + 2 NADH + 2 H+ (R01158, EC 1.1.1.23). Catalysed by histidinol dehydrogenase: hisD (Len3610_17700).

Modules complete in this genome:
* Valine/isoleucine biosynthesis, pyruvate => valine / 2-oxobutanoate => isoleucine (M00019)
* Cysteine biosynthesis, serine => cysteine (M00021)
* Shikimate pathway, phosphoenolpyruvate + erythrose-4P => chorismate (M00022)
* Citrate cycle, first carbon oxidation, oxaloacetate => 2-oxoglutarate (M00010)
* Glycolysis, core module involving three-carbon compounds (M00002)
* Pentose phosphate pathway, non-oxidative phase, fructose-6P => ribose-5P (M00007)
* Isoleucine biosynthesis, threonine => 2-oxobutanoate => isoleucine (M00570)
* Leucine biosynthesis, 2-oxoisovalerate => 2-oxoisocaproate (M00432)
